Pathway: Caprolactam degradation - Rhizobium leguminosarum bv. trifolii WSM1325
KEGG pathway rlg00930
Organism: Rhizobium leguminosarum bv. trifolii WSM1325 (Prokaryotes > Bacteria > Alphaproteobacteria > Rhizobium)
Projected from a reference pathway through KEGG orthologs, so not all of it need apply to this organism.
Class: Metabolism > Xenobiotics biodegradation and metabolism

[Reactions]
- epsilon-Caprolactone => 6-Hydroxyhexanoic acid. epsilon-Caprolactone + H2O <=> 6-Hydroxyhexanoic acid (R03751, EC 3.1.1.17, 3.1.1.83). Catalysed by gluconolactonase: Rleg_4647, Rleg_3774, Rleg_6418; epsilon-lactone hydrolase: Rleg_1475.
- 5-Carboxy-2-pentenoyl-CoA => (3S)-3-Hydroxyadipyl-CoA. 5-Carboxy-2-pentenoyl-CoA + H2O <=> (3S)-3-Hydroxyadipyl-CoA (R06942, EC 4.2.1.17). Catalysed by enoyl-CoA hydratase: Rleg_4640; 3-hydroxyacyl-CoA dehydrogenase / enoyl-CoA hydratase / 3-hydroxybutyryl-CoA epimerase: Rleg_0244.
- (3S)-3-Hydroxyadipyl-CoA => 3-Oxoadipyl-CoA. (3S)-3-Hydroxyadipyl-CoA + NAD+ <=> 3-Oxoadipyl-CoA + NADH + H+ (R06941, EC 1.1.1.35). Catalysed by 3-hydroxyacyl-CoA dehydrogenase / enoyl-CoA hydratase / 3-hydroxybutyryl-CoA epimerase: Rleg_0244.
